Pentose and glucuronate interconversions in Thermoplasmatales archaeon BRNA1
Subsystem of Path2Models BMID000000142763, a genome-scale metabolic model of Thermoplasmatales archaeon BRNA1. It holds 2 reactions and 2 genes.
The model assigns no subsystems; reactions are grouped by the KEGG pathway of their KEGG reaction, so a group may be only a fragment of its pathway. Arrows are two-way because the pipeline did not curate directions.

- D-xylulose 5-phosphate(2-) <=> D-ribulose 5-phosphate(2-) in the intracellular. D-Ribulose-5-phosphate 3-epimerase (EC 5.1.3.1), encoded by TALC_00519.
- H2O + UDP-D-glucose(2-) + 2 NAD(+) <=> 3 H(+) + 2 NADH(2-) + UDP-alpha-D-glucuronate(3-) in the intracellular. UDP-glucose:NAD+ 6-oxidoreductase (EC 1.1.1.22), encoded by TALC_00095.